Path2Models BMID000000140404: Aminobenzoate degradation
Organism: Rattus norvegicus
1 reaction and 3 genes.
The model assigns no subsystems; reactions are grouped by the KEGG pathway of their KEGG reaction, so a group may be only a fragment of its pathway. Arrows are two-way because the pipeline did not curate directions.

1. (S)-3-Hydroxybutanoyl-CoA hydro-lyase, EC 4.2.1.-, 4.2.1.116, 4.2.1.17, 4.2.1.55
   H2O + crotonoyl-CoA(4-) ⇌ (S)-3-hydroxybutanoyl-CoA(4-)  (intracellular)
   Genes: Echs1 or Echs1 or Hadha or Ehhadh